Pathway: Galactose metabolism - Mycobacterium tuberculosis CCDC5079
KEGG pathway mte00052
Organism: Mycobacterium tuberculosis CCDC5079 (Prokaryotes > Bacteria > Actinomycetota > Mycobacterium)
Projected from a reference pathway through KEGG orthologs, so not all of it need apply to this organism.
Class: Metabolism > Carbohydrate metabolism

## UDP-Gal biosynthesis, Gal => UDP-Gal (module M00554, complete in this genome)
Step 1: alpha-D-Galactose => alpha-D-Galactose 1-phosphate. ATP + alpha-D-Galactose <=> ADP + alpha-D-Galactose 1-phosphate (R01092, EC 2.7.1.6). Catalysed by galactokinase: CCDC5079_0578.
Step 2: alpha-D-Galactose 1-phosphate <=> UDP-alpha-D-galactose. UDP-glucose + alpha-D-Galactose 1-phosphate <=> D-Glucose 1-phosphate + UDP-alpha-D-galactose (R00955, EC 2.7.7.12). Catalysed by UDPglucose--hexose-1-phosphate uridylyltransferase: CCDC5079_0576.

## UDP-Galf biosynthesis, UDP-Glc => UDP-Galf (module M01004, complete in this genome)
Step 1: UDP-glucose <=> UDP-alpha-D-galactose (R00291, EC 5.1.3.2). Catalysed by UDP-glucose 4-epimerase: CCDC5079_3369, CCDC5079_0471, CCDC5079_3210.
Step 2: UDP-alpha-D-galactose <=> UDP-alpha-D-galactofuranose (R00505, EC 5.4.99.9). Catalysed by UDP-galactopyranose mutase: CCDC5079_3539.

## Further reactions
D-Tagatose 6-phosphate <=> D-Tagatose 1,6-bisphosphate. D-Tagatose 6-phosphate + ATP <=> D-Tagatose 1,6-bisphosphate + ADP (R03236, EC 2.7.1.11). Catalysed by 6-phosphofructokinase 2: CCDC5079_1877; ATP-dependent phosphofructokinase / diphosphate-dependent phosphofructokinase: CCDC5079_2765.
D-Tagatose 6-phosphate <=> D-Tagatose 1,6-bisphosphate. CTP + D-Tagatose 6-phosphate <=> CDP + D-Tagatose 1,6-bisphosphate (R03237, EC 2.7.1.11). Catalysed by 6-phosphofructokinase 2: CCDC5079_1877.
D-Tagatose 6-phosphate <=> D-Tagatose 1,6-bisphosphate. UTP + D-Tagatose 6-phosphate <=> UDP + D-Tagatose 1,6-bisphosphate (R03238, EC 2.7.1.11). Catalysed by 6-phosphofructokinase 2: CCDC5079_1877.
D-Tagatose 6-phosphate <=> D-Tagatose 1,6-bisphosphate. ITP + D-Tagatose 6-phosphate <=> IDP + D-Tagatose 1,6-bisphosphate (R03239, EC 2.7.1.11). Catalysed by 6-phosphofructokinase 2: CCDC5079_1877.
alpha-D-Glucose <=> alpha-D-Glucose 6-phosphate. ATP + alpha-D-Glucose <=> ADP + alpha-D-Glucose 6-phosphate (R01786, EC 2.7.1.2). Catalysed by glucokinase: CCDC5079_0607.
Sucrose => D-Glucose + D-Fructose. Sucrose + H2O <=> D-Fructose + D-Glucose (R00801, EC 3.2.1.20). Catalysed by alpha-glucosidase: CCDC5079_2281.
D-Glucose 1-phosphate <=> UDP-glucose. UTP + D-Glucose 1-phosphate <=> Diphosphate + UDP-glucose (R00289, EC 2.7.7.9). Catalysed by UTP--glucose-1-phosphate uridylyltransferase: CCDC5079_0917.
D-Glucose 1-phosphate <=> alpha-D-Glucose 6-phosphate (R00959, EC 5.4.2.2). Catalysed by phosphoglucomutase: CCDC5079_2824.

## Modules complete in this genome
UDP-Gal biosynthesis, Gal => UDP-Gal (M00554)
UDP-Galf biosynthesis, UDP-Glc => UDP-Galf (M01004)
